Pathway: Metabolic pathways - Hymenobacter tibetensis (part 5 of 8)
KEGG pathway htb01100
Organism: Hymenobacter tibetensis (Prokaryotes > Bacteria > Bacteroidota > Hymenobacter)
Projected from a reference pathway through KEGG orthologs, so not all of it need apply to this organism.

Coenzyme M biosynthesis (module M00358, partly present):
2. (2R)-O-Phospho-3-sulfolactate <=> (2R)-3-Sulfolactate. (2R)-O-Phospho-3-sulfolactate + H2O <=> (2R)-3-Sulfolactate + Orthophosphate (R05789, EC 3.1.3.71). Catalysed by 2-phosphosulfolactate phosphatase: MTX78_17375.
3. (2R)-3-Sulfolactate <=> 3-Sulfopyruvate. (2R)-3-Sulfolactate + NAD+ <=> 3-Sulfopyruvate + NADH + H+ (R07136, EC 1.1.1.337, 1.1.1.37). Catalysed by malate dehydrogenase: mdh; L-2-hydroxycarboxylate dehydrogenase (NAD+): MTX78_19255.
4. 3-Sulfopyruvate <=> Sulfoacetaldehyde. Reaction R05774. No gene is listed for this step.
5. Sulfoacetaldehyde <=> Coenzyme M. Reaction R09153. No gene is listed for this step.

C10-C20 isoprenoid biosynthesis, bacteria (module M00364, partly present):
1. Dimethylallyl diphosphate + Isopentenyl diphosphate <=> Geranyl diphosphate. Dimethylallyl diphosphate + Isopentenyl diphosphate <=> Diphosphate + Geranyl diphosphate (R01658, EC 2.5.1.1). Catalysed by geranylgeranyl diphosphate synthase, type II: MTX78_23120.
2. Geranyl diphosphate + Isopentenyl diphosphate <=> trans,trans-Farnesyl diphosphate. Geranyl diphosphate + Isopentenyl diphosphate <=> Diphosphate + trans,trans-Farnesyl diphosphate (R02003, EC 2.5.1.10). Catalysed by geranylgeranyl diphosphate synthase, type II: MTX78_23120.
3. trans,trans-Farnesyl diphosphate + Isopentenyl diphosphate <=> Geranylgeranyl diphosphate. trans,trans-Farnesyl diphosphate + Isopentenyl diphosphate <=> Diphosphate + Geranylgeranyl diphosphate (R02061, EC 2.5.1.29). Catalysed by geranylgeranyl diphosphate synthase, type II: MTX78_23120.

C1-unit interconversion, prokaryotes (module M00140, partly present):
1. Tetrahydrofolate <=> 5,10-Methylenetetrahydrofolate. 5,10-Methylenetetrahydrofolate + Glycine + H2O <=> Tetrahydrofolate + L-Serine (R00945, EC 2.1.2.1). Catalysed by glycine hydroxymethyltransferase: MTX78_22815.
2. 5,10-Methylenetetrahydrofolate <=> 5,10-Methenyltetrahydrofolate. 5,10-Methylenetetrahydrofolate + NADP+ <=> 5,10-Methenyltetrahydrofolate + NADPH (R01220, EC 1.5.1.5). Catalysed by methylenetetrahydrofolate dehydrogenase (NADP+) / methenyltetrahydrofolate cyclohydrolase: MTX78_10655.
3. 5,10-Methenyltetrahydrofolate <=> 10-Formyltetrahydrofolate. 5,10-Methenyltetrahydrofolate + H2O <=> 10-Formyltetrahydrofolate + H+ (R01655, EC 3.5.4.9). Catalysed by methylenetetrahydrofolate dehydrogenase (NADP+) / methenyltetrahydrofolate cyclohydrolase: MTX78_10655.
4. 10-Formyltetrahydrofolate <=> Tetrahydrofolate. Reaction R00943. No gene is listed for this step.

Propanoyl-CoA metabolism, propanoyl-CoA => succinyl-CoA (module M00741, partly present):
1. Propanoyl-CoA <=> (S)-Methylmalonyl-CoA. ATP + Propanoyl-CoA + HCO3- <=> ADP + Orthophosphate + (S)-Methylmalonyl-CoA (R01859, EC 6.4.1.3). Catalysed by propionyl-CoA carboxylase beta subunit: MTX78_05790.
2. (S)-Methylmalonyl-CoA <=> (R)-Methylmalonyl-CoA. (R)-Methylmalonyl-CoA <=> (S)-Methylmalonyl-CoA (R02765, EC 5.1.99.1). Catalysed by methylmalonyl-CoA/ethylmalonyl-CoA epimerase: mce (MTX78_15375).
3. (R)-Methylmalonyl-CoA <=> Succinyl-CoA (R00833, EC 5.4.99.2). Catalysed by methylmalonyl-CoA mutase: MTX78_17595, scpA (MTX78_17600).

Assimilatory sulfate reduction, sulfate => H2S (module M00176, partly present):
1. Sulfate <=> Adenylyl sulfate. ATP + Sulfate <=> Diphosphate + Adenylyl sulfate (R00529, EC 2.7.7.4). Catalysed by sulfate adenylyltransferase subunit 1: MTX78_09105; sulfate adenylyltransferase subunit 2: MTX78_09110.
2. Adenylyl sulfate <=> 3'-Phosphoadenylyl sulfate. Reaction R00509. No gene is listed for this step.
3. 3'-Phosphoadenylyl sulfate <=> Sulfite. Thioredoxin + 3'-Phosphoadenylyl sulfate <=> Thioredoxin disulfide + Sulfite + Adenosine 3',5'-bisphosphate (R02021, EC 1.8.4.8). Catalysed by phosphoadenosine phosphosulfate reductase: MTX78_09115.
4. Sulfite <=> Hydrogen sulfide. Hydrogen sulfide + 3 NADP+ + 3 H2O <=> Sulfite + 3 NADPH + 3 H+ (R00858, EC 1.8.1.2). Catalysed by sulfite reductase (NADPH) flavoprotein alpha-component: MTX78_09095; sulfite reductase (NADPH) hemoprotein beta-component: MTX78_09080.

Isoleucine biosynthesis, pyruvate => 2-oxobutanoate (module M00535, partly present):
1. Pyruvate <=> (R)-2-Methylmalate. Reaction R07399. No gene is listed for this step.
2. (R)-2-Methylmalate <=> 2-Methylmaleate. (R)-2-Methylmalate <=> 2-Methylmaleate + H2O (R03896, EC 4.2.1.35). Catalysed by 3-isopropylmalate/(R)-2-methylmalate dehydratase large subunit: leuC; 3-isopropylmalate/(R)-2-methylmalate dehydratase small subunit: leuD.
3. 2-Methylmaleate <=> D-erythro-3-Methylmalate. 2-Methylmaleate + H2O <=> D-erythro-3-Methylmalate (R03898, EC 4.2.1.35). Catalysed by 3-isopropylmalate/(R)-2-methylmalate dehydratase large subunit: leuC; 3-isopropylmalate/(R)-2-methylmalate dehydratase small subunit: leuD.
4. D-erythro-3-Methylmalate <=> 2-Oxobutanoate. 2-Oxobutanoate + CO2 + NADH + H+ <=> D-erythro-3-Methylmalate + NAD+ (R00994, EC 1.1.1.85). Catalysed by 3-isopropylmalate dehydrogenase: leuB.

Glycogen biosynthesis, glucose-1P => glycogen/starch (module M00854, partly present):
1. D-Glucose 1-phosphate <=> UDP-glucose. Reaction R00289. No gene is listed for this step.
2. UDP-glucose <=> Amylose. UDP-glucose + Amylose <=> UDP + Amylose (R00292, EC 2.4.1.11). Catalysed by glycogen synthase: MTX78_16150.
3. From the substrate of step 1: D-Glucose 1-phosphate <=> ADP-glucose. Reaction R00948. No gene is listed for this step.
4. ADP-glucose <=> Amylose. ADP-glucose + Amylose <=> ADP + Amylose (R02421, EC 2.4.1.21). Catalysed by starch synthase: MTX78_00140.
5. Amylose <=> Starch (R02110, EC 2.4.1.18). Catalysed by 1,4-alpha-glucan branching enzyme: MTX78_16145, MTX78_16710.

Thiamine salvage pathway, HMP/HET => TMP (module M00899, partly present):
1. 5-(2-Hydroxyethyl)-4-methylthiazole <=> 4-Methyl-5-(2-phosphooxyethyl)thiazole. Reaction R04448. No gene is listed for this step.
2. New starting compound: 4-Amino-5-hydroxymethyl-2-methylpyrimidine <=> 4-Amino-2-methyl-5-(phosphooxymethyl)pyrimidine. ATP + 4-Amino-5-hydroxymethyl-2-methylpyrimidine <=> ADP + 4-Amino-2-methyl-5-(phosphooxymethyl)pyrimidine (R03471, EC 2.7.1.49). Catalysed by hydroxymethylpyrimidine/phosphomethylpyrimidine kinase: MTX78_07275.
3. 4-Amino-2-methyl-5-(phosphooxymethyl)pyrimidine <=> 4-Amino-5-hydroxymethyl-2-methylpyrimidine diphosphate. Reaction R04509 (MTX78_07275), as in step 7 of module M00127.
4. 4-Amino-5-hydroxymethyl-2-methylpyrimidine diphosphate + 4-Methyl-5-(2-phosphooxyethyl)thiazole <=> Thiamin monophosphate. 4-Amino-5-hydroxymethyl-2-methylpyrimidine diphosphate + 4-Methyl-5-(2-phosphooxyethyl)thiazole <=> Diphosphate + Thiamin monophosphate (R03223, EC 2.5.1.3). Catalysed by thiamine-phosphate pyrophosphorylase: MTX78_07280, MTX78_07295.

Serine biosynthesis, glycerate-3P => serine (module M00020, partly present):
1. 3-Phospho-D-glycerate <=> 3-Phosphonooxypyruvate. 3-Phospho-D-glycerate + NAD+ <=> 3-Phosphonooxypyruvate + NADH + H+ (R01513, EC 1.1.1.95). Catalysed by D-3-phosphoglycerate dehydrogenase / 2-oxoglutarate reductase: MTX78_09750, serA (MTX78_16825).
2. 3-Phosphonooxypyruvate <=> O-Phospho-L-serine. O-Phospho-L-serine + 2-Oxoglutarate <=> 3-Phosphonooxypyruvate + L-Glutamate (R04173, EC 2.6.1.52). Catalysed by phosphoserine aminotransferase: MTX78_08415.
3. O-Phospho-L-serine <=> L-Serine. Reaction R00582. No gene is listed for this step.

Methionine degradation (module M00035, partly present):
1. L-Methionine <=> S-Adenosyl-L-methionine. Orthophosphate + Diphosphate + S-Adenosyl-L-methionine <=> ATP + L-Methionine + H2O (R00177, EC 2.5.1.6). Catalysed by S-adenosylmethionine synthetase: metK (MTX78_20050).
2. S-Adenosyl-L-methionine <=> S-Adenosyl-L-homocysteine. Reaction R04858. No gene is listed for this step.
3. S-Adenosyl-L-homocysteine <=> L-Homocysteine. S-Adenosyl-L-homocysteine + H2O <=> Adenosine + L-Homocysteine (R00192, EC 3.13.2.1). Catalysed by adenosylhomocysteinase: ahcY (MTX78_19635).
4. L-Serine + L-Homocysteine <=> L-Cystathionine. Reaction R01290. No gene is listed for this step.

Assimilatory nitrate reduction, nitrate => ammonia (module M00531, partly present):
1. Nitrate <=> Nitrite. Nitrite + H2O + 2 Oxidized ferredoxin <=> Nitrate + 2 Reduced ferredoxin (R00791, EC 1.7.7.2). Catalysed by ferredoxin-nitrate reductase: MTX78_22875.
2. Nitrite <=> Ammonia. Ammonia + 3 NAD+ + 2 H2O <=> Nitrite + 3 NADH + 3 H+ (R00787, EC 1.7.1.15). Catalysed by nitrite reductase (NADH) large subunit: nirB (MTX78_22860); nitrite reductase (NADH) small subunit: nirD (MTX78_22865).

Glycogen degradation, glycogen => glucose-6P (module M00855, partly present):
1. Starch <=> D-Glucose 1-phosphate. Starch + Orthophosphate <=> Amylose + D-Glucose 1-phosphate (R02111, EC 2.4.1.1). Catalysed by glycogen phosphorylase: glgP (MTX78_22965); 4-alpha-glucanotransferase: MTX78_00365.
2. D-Glucose 1-phosphate <=> D-Glucose 6-phosphate (R08639, EC 5.4.2.2). Catalysed by phosphoglucomutase: MTX78_15475.

GDP-DDmanHep biosynthesis, sedoheptulose-7P => GDP-DDmanHep (module M01028, partly present):
1. Sedoheptulose 7-phosphate <=> D-glycero-alpha-D-manno-Heptose 7-phosphate (R09769, EC 5.3.1.28). Catalysed by D-sedoheptulose 7-phosphate isomerase: lpcA.
2. D-glycero-alpha-D-manno-Heptose 7-phosphate <=> D-glycero-alpha-D-manno-Heptose 1,7-bisphosphate. Reaction R09770. No gene is listed for this step.
3. D-glycero-alpha-D-manno-Heptose 1,7-bisphosphate <=> D-glycero-alpha-D-manno-Heptose 1-phosphate. D-glycero-alpha-D-manno-Heptose 1,7-bisphosphate + H2O <=> D-glycero-alpha-D-manno-Heptose 1-phosphate + Orthophosphate (R09771, EC 3.1.3.83). Catalysed by D-glycero-D-manno-heptose 1,7-bisphosphate phosphatase: MTX78_16260.
4. D-glycero-alpha-D-manno-Heptose 1-phosphate <=> GDP-D-glycero-alpha-D-manno-heptose. Reaction R09772. No gene is listed for this step.

Lutein biosynthesis, plants, lycopene => lutein (module M01040, partly present):
1. Lycopene <=> delta-Carotene. Reaction R06963. No gene is listed for this step.
2. delta-Carotene <=> alpha-Carotene (R06962, EC 5.5.1.19). Catalysed by lycopene beta-cyclase: MTX78_21390.
3. alpha-Carotene <=> Zeinoxanthin. alpha-Carotene + 2 Reduced ferredoxin + H+ + Oxygen <=> Zeinoxanthin + 2 Oxidized ferredoxin + H2O (R07530, EC 1.14.15.24). Catalysed by beta-carotene 3-hydroxylase: MTX78_06815.
4. Zeinoxanthin <=> Lutein. Reaction R07531. No gene is listed for this step.

Further reactions:
* (S)-3-Hydroxyhexadecanoyl-CoA <=> 3-Oxopalmitoyl-CoA. (S)-3-Hydroxyhexadecanoyl-CoA + NAD+ <=> 3-Oxopalmitoyl-CoA + NADH + H+ (R04737, EC 1.1.1.35). Catalysed by 3-hydroxyacyl-CoA dehydrogenase: MTX78_02515.
* 3-Oxopalmitoyl-CoA <=> Tetradecanoyl-CoA + Acetyl-CoA. Tetradecanoyl-CoA + Acetyl-CoA <=> CoA + 3-Oxopalmitoyl-CoA (R03991, EC 2.3.1.16). Catalysed by acetyl-CoA acyltransferase: MTX78_02520.
* (S)-3-Hydroxytetradecanoyl-CoA <=> 3-Oxotetradecanoyl-CoA. (S)-3-Hydroxytetradecanoyl-CoA + NAD+ <=> 3-Oxotetradecanoyl-CoA + NADH (R04739, EC 1.1.1.35). Catalysed by 3-hydroxyacyl-CoA dehydrogenase: MTX78_02515.
* 3-Oxotetradecanoyl-CoA <=> Lauroyl-CoA + Acetyl-CoA. Lauroyl-CoA + Acetyl-CoA <=> CoA + 3-Oxotetradecanoyl-CoA (R03858, EC 2.3.1.16). Catalysed by acetyl-CoA acyltransferase: MTX78_02520.
* (S)-3-Hydroxydodecanoyl-CoA <=> 3-Oxododecanoyl-CoA. (S)-3-Hydroxydodecanoyl-CoA + NAD+ <=> 3-Oxododecanoyl-CoA + NADH + H+ (R04741, EC 1.1.1.35). Catalysed by 3-hydroxyacyl-CoA dehydrogenase: MTX78_02515.
* 3-Oxododecanoyl-CoA <=> Decanoyl-CoA + Acetyl-CoA. Decanoyl-CoA + Acetyl-CoA <=> CoA + 3-Oxododecanoyl-CoA (R04742, EC 2.3.1.16). Catalysed by acetyl-CoA acyltransferase: MTX78_02520.
* (S)-Hydroxydecanoyl-CoA <=> 3-Oxodecanoyl-CoA. (S)-Hydroxydecanoyl-CoA + NAD+ <=> 3-Oxodecanoyl-CoA + NADH + H+ (R04743, EC 1.1.1.35). Catalysed by 3-hydroxyacyl-CoA dehydrogenase: MTX78_02515.
* 3-Oxodecanoyl-CoA <=> Octanoyl-CoA + Acetyl-CoA. Octanoyl-CoA + Acetyl-CoA <=> CoA + 3-Oxodecanoyl-CoA (R03778, EC 2.3.1.16). Catalysed by acetyl-CoA acyltransferase: MTX78_02520.
* (S)-3-Hydroxyoctanoyl-CoA <=> 3-Oxooctanoyl-CoA. (S)-3-Hydroxyoctanoyl-CoA + NAD+ <=> 3-Oxooctanoyl-CoA + NADH + H+ (R04745, EC 1.1.1.35). Catalysed by 3-hydroxyacyl-CoA dehydrogenase: MTX78_02515.
* 3-Oxooctanoyl-CoA <=> Hexanoyl-CoA + Acetyl-CoA. Hexanoyl-CoA + Acetyl-CoA <=> CoA + 3-Oxooctanoyl-CoA (R04747, EC 2.3.1.16). Catalysed by acetyl-CoA acyltransferase: MTX78_02520.
* Hexanoyl-CoA <=> trans-Hex-2-enoyl-CoA. Hexanoyl-CoA + FAD <=> trans-Hex-2-enoyl-CoA + FADH2 (R04751, EC 1.3.8.1). Catalysed by butyryl-CoA dehydrogenase: MTX78_20030.
* (S)-Hydroxyhexanoyl-CoA <=> 3-Oxohexanoyl-CoA. (S)-Hydroxyhexanoyl-CoA + NAD+ <=> 3-Oxohexanoyl-CoA + NADH + H+ (R04748, EC 1.1.1.35). Catalysed by 3-hydroxyacyl-CoA dehydrogenase: MTX78_02515.
* 3-Oxohexanoyl-CoA <=> Butanoyl-CoA + Acetyl-CoA. Acetyl-CoA + Butanoyl-CoA <=> CoA + 3-Oxohexanoyl-CoA (R01177, EC 2.3.1.16, 2.3.1.9). Catalysed by acetyl-CoA C-acetyltransferase: MTX78_09460; acetyl-CoA acyltransferase: MTX78_02520.
* Butanoyl-CoA <=> Crotonoyl-CoA. Butanoyl-CoA + FAD <=> FADH2 + Crotonoyl-CoA (R01175, EC 1.3.8.1). Catalysed by butyryl-CoA dehydrogenase: MTX78_20030.
* Crotonoyl-CoA <=> (S)-3-Hydroxybutanoyl-CoA. (S)-3-Hydroxybutanoyl-CoA <=> Crotonoyl-CoA + H2O (R03026, EC 4.2.1.150). Catalysed by short-chain-enoyl-CoA hydratase: MTX78_20280.
* (S)-3-Hydroxybutanoyl-CoA <=> Acetoacetyl-CoA. (S)-3-Hydroxybutanoyl-CoA + NAD+ <=> Acetoacetyl-CoA + NADH + H+ (R01975, EC 1.1.1.35). Catalysed by 3-hydroxyacyl-CoA dehydrogenase: MTX78_02515.
* Acetoacetyl-CoA <=> Acetyl-CoA. 2 Acetyl-CoA <=> CoA + Acetoacetyl-CoA (R00238, EC 2.3.1.16, 2.3.1.9). Catalysed by acetyl-CoA C-acetyltransferase: MTX78_09460; acetyl-CoA acyltransferase: MTX78_02520.
* 3-Oxopropanoate <=> 3-Hydroxypropanoate. 3-Hydroxypropanoate + NADP+ <=> 3-Oxopropanoate + NADPH + H+ (R09289, EC 1.1.1.-). Catalysed by 3-hydroxy acid dehydrogenase / malonic semialdehyde reductase: MTX78_10070.
* 2-Hydroxymuconate semialdehyde <=> 2-Hydroxymuconate. 2-Hydroxymuconate semialdehyde + NAD+ + H2O <=> 2-Hydroxymuconate + NADH + H+ (R02762, EC 1.2.1.85). Catalysed by aminomuconate-semialdehyde/2-hydroxymuconate-6-semialdehyde dehydrogenase: MTX78_21565.
* 2-Hydroxy-5-methyl-cis,cis-muconic semialdehyde <=> 2-Hydroxy-5-methyl-cis,cis-muconate. 2-Hydroxy-5-methyl-cis,cis-muconic semialdehyde + NAD+ + H2O <=> 2-Hydroxy-5-methyl-cis,cis-muconate + NADH + H+ (R05353, EC 1.2.1.85). Catalysed by aminomuconate-semialdehyde/2-hydroxymuconate-6-semialdehyde dehydrogenase: MTX78_21565.
* 3-Oxo-OPC8-CoA <=> OPC6-CoA. OPC6-CoA + Acetyl-CoA <=> CoA + 3-Oxo-OPC8-CoA (R07891, EC 2.3.1.16). Catalysed by acetyl-CoA acyltransferase: MTX78_02520.
* 3-Oxo-OPC6-CoA <=> OPC4-CoA. OPC4-CoA + Acetyl-CoA <=> CoA + 3-Oxo-OPC6-CoA (R07895, EC 2.3.1.16). Catalysed by acetyl-CoA acyltransferase: MTX78_02520.
* 3-Oxo-OPC4-CoA <=> (+)-7-Isojasmonic acid CoA. (+)-7-Isojasmonic acid CoA + Acetyl-CoA <=> CoA + 3-Oxo-OPC4-CoA (R07899, EC 2.3.1.16). Catalysed by acetyl-CoA acyltransferase: MTX78_02520.
* (2S)-Ethylmalonyl-CoA <=> (2R)-Ethylmalonyl-CoA (R09979, EC 5.1.99.1). Catalysed by methylmalonyl-CoA/ethylmalonyl-CoA epimerase: mce.
* 2-Oxoglutarate <=> L-Glutamate. L-Glutamate + NADP+ + H2O <=> 2-Oxoglutarate + Ammonia + NADPH + H+ (R00248, EC 1.4.1.13, 1.4.1.3). Catalysed by glutamate dehydrogenase (NAD(P)+): MTX78_02530, MTX78_21730; glutamate synthase (NADPH) large chain: gltB (MTX78_09455); glutamate synthase (NADPH) small chain: MTX78_09450.
* D-Erythrose 4-phosphate + Glycerone phosphate <=> Sedoheptulose 1,7-bisphosphate. Sedoheptulose 1,7-bisphosphate <=> Glycerone phosphate + D-Erythrose 4-phosphate (R01829, EC 4.1.2.13). Catalysed by fructose-bisphosphate aldolase, class II: fbaA.
* Uroporphyrinogen III <=> Precorrin 2. 2 S-Adenosyl-L-methionine + Uroporphyrinogen III <=> 2 S-Adenosyl-L-homocysteine + Precorrin 2 (R03194, EC 2.1.1.107). Catalysed by uroporphyrin-III C-methyltransferase: cobA (MTX78_09100), cobA (MTX78_22890).
* Cobyrinate <=> Cob(II)yrinate a,c diamide. Cobyrinate + 2 L-Glutamine + 2 ATP + 2 H2O <=> Cob(II)yrinate a,c diamide + 2 L-Glutamate + 2 ADP + 2 Orthophosphate (R05815, EC 6.3.5.11). Catalysed by cobyrinic acid a,c-diamide synthase: MTX78_14375.
* (S)-3-Hydroxy-3-methylglutaryl-CoA <=> (R)-Mevalonate. (R)-Mevalonate + CoA + 2 NADP+ <=> (S)-3-Hydroxy-3-methylglutaryl-CoA + 2 NADPH + 2 H+ (R02082, EC 1.1.1.34). Catalysed by hydroxymethylglutaryl-CoA reductase (NADPH): MTX78_00665.
* (5S,6S)-6-Amino-5-hydroxycyclohexa-1,3-diene-1-carboxylate <=> (1R,6S)-6-Amino-5-oxocyclohex-2-ene-1-carboxylate (R09707, EC 5.3.3.17). Catalysed by trans-2,3-dihydro-3-hydroxyanthranilate isomerase: MTX78_13255.
* 5-Oxopentanoate <=> Glutarate. 5-Oxopentanoate + NAD+ + H2O <=> Glutarate + NADH + H+ (R02401, EC 1.2.1.20). Catalysed by succinate-semialdehyde dehydrogenase / glutarate-semialdehyde dehydrogenase: MTX78_09815.
* Glutaryl-CoA <=> Crotonoyl-CoA. Glutaryl-CoA + Electron-transferring flavoprotein <=> Crotonoyl-CoA + Reduced electron-transferring flavoprotein + CO2 (R02488, EC 1.3.8.6). Catalysed by glutaryl-CoA dehydrogenase: MTX78_18680.
* L-2-Aminoadipate 6-semialdehyde <=> L-2-Aminoadipate (R13037). Catalysed by L-aminoadipate-semialdehyde dehydrogenase: MTX78_19130.
* Hydrogenobyrinate <=> Hydrogenobyrinate a,c diamide. Hydrogenobyrinate + 2 L-Glutamine + 2 ATP + 2 H2O <=> Hydrogenobyrinate a,c diamide + 2 Orthophosphate + 2 L-Glutamate + 2 ADP (R05224, EC 6.3.5.9). Catalysed by cobyrinic acid a,c-diamide synthase: MTX78_14375.
* 2-Phosphoglycolate <=> Glycolate. 2-Phosphoglycolate + H2O <=> Glycolate + Orthophosphate (R01334, EC 3.1.3.18). Catalysed by phosphoglycolate phosphatase: MTX78_12455, MTX78_22585.
* Uridine <=> alpha-D-Ribose 1-phosphate. Uridine + Orthophosphate <=> Uracil + alpha-D-Ribose 1-phosphate (R01876, EC 2.4.2.3). Catalysed by uridine phosphorylase: MTX78_08475.
* 2-Methoxy-6-all-trans-polyprenyl-1,4-benzoquinol <=> 5-Methoxy-2-methyl-3-(all-trans-polyprenyl)benzene-1,4-diol. S-Adenosyl-L-methionine + 2-Methoxy-6-all-trans-polyprenyl-1,4-benzoquinol <=> S-Adenosyl-L-homocysteine + 5-Methoxy-2-methyl-3-(all-trans-polyprenyl)benzene-1,4-diol (R09737, EC 2.1.1.201). Catalysed by demethylmenaquinone methyltransferase / 2-methoxy-6-polyprenyl-1,4-benzoquinol methylase: ubiE.
* beta-D-Glucuronoside <=> D-Glucuronate. H2O + beta-D-Glucuronoside <=> D-Glucuronate + Alcohol (R01478, EC 3.2.1.31). Catalysed by beta-glucuronidase: MTX78_23385.
* D-Xylulose <=> D-Xylulose 5-phosphate. ATP + D-Xylulose <=> ADP + D-Xylulose 5-phosphate (R01639, EC 2.7.1.17). Catalysed by xylulokinase: MTX78_05685.
* (GlcA)2 (GlcNAc)1 (S)1 <=> (GlcA)1 (GlcNAc)1 (S)1. G13040 + H2O <=> G09660 + D-Glucuronate (R07818, EC 3.2.1.31). Catalysed by beta-glucuronidase: MTX78_23385.
* 3,4-Dihydroxy-L-phenylalanine <=> 4,5-seco-Dopa. 3,4-Dihydroxy-L-phenylalanine + Oxygen <=> 4,5-seco-Dopa (R08836, EC 1.13.11.-). Catalysed by 4,5-DOPA dioxygenase extradiol: ygiD (MTX78_13415).
* Oxaloacetate <=> L-Aspartate. L-Aspartate + 2-Oxoglutarate <=> Oxaloacetate + L-Glutamate (R00355, EC 2.6.1.1). Catalysed by aspartate aminotransferase: MTX78_03625, MTX78_06285, MTX78_10110, MTX78_15565.
* Coenzyme M 7-mercaptoheptanoylthreonine-phosphate heterodisulfide <=> Coenzyme B + Coenzyme M. Coenzyme M 7-mercaptoheptanoylthreonine-phosphate heterodisulfide + Dihydromethanophenazine <=> Coenzyme B + Coenzyme M + Methanophenazine (R04540, EC 1.8.98.1). Catalysed by heterodisulfide reductase subunit D: MTX78_22095.
* Anthraniloyl-CoA <=> 2-Methylquinolin-4-ol. Anthraniloyl-CoA + 2 Malonyl-CoA <=> 2-Methylquinolin-4-ol + 3 CO2 + 3 CoA (R12049, EC 2.3.1.-). Catalysed by acyl carrier protein: MTX78_02090, MTX78_04555, MTX78_07055, MTX78_13050.
* Indoleglycerol phosphate <=> Indole. Indoleglycerol phosphate <=> Indole + D-Glyceraldehyde 3-phosphate (R02340, EC 4.2.1.20). Catalysed by tryptophan synthase alpha chain: trpA; tryptophan synthase beta chain: trpB.
* Acetate <=> Acetyl-CoA. ATP + Acetate + CoA <=> AMP + Diphosphate + Acetyl-CoA (R00235, EC 6.2.1.1). Catalysed by acetyl-CoA synthetase: acs (MTX78_10190).
* L-Gulonate <=> L-Gulono-1,4-lactone. L-Gulono-1,4-lactone + H2O <=> L-Gulonate (R02933, EC 3.1.1.17). Catalysed by gluconolactonase: MTX78_13995, MTX78_15205, MTX78_21310.
* 5,10-Methylenetetrahydrofolate <=> 5-Methyltetrahydrofolate. 5-Methyltetrahydrofolate + NAD+ <=> 5,10-Methylenetetrahydrofolate + NADH + H+ (R07168, EC 1.5.1.54). Catalysed by methylenetetrahydrofolate reductase (NADH): metF (MTX78_00225).
* 2-Oxo-3-hydroxy-4-phosphobutanoate <=> O-Phospho-4-hydroxy-L-threonine. O-Phospho-4-hydroxy-L-threonine + 2-Oxoglutarate <=> 2-Oxo-3-hydroxy-4-phosphobutanoate + L-Glutamate (R05085, EC 2.6.1.52). Catalysed by phosphoserine aminotransferase: MTX78_08415.
* 3-Amino-2-oxopropyl phosphate <=> Pyridoxine phosphate. 3-Amino-2-oxopropyl phosphate + 1-Deoxy-D-xylulose 5-phosphate <=> Pyridoxine phosphate + Orthophosphate + 2 H2O (R05838, EC 2.6.99.2). Catalysed by pyridoxine 5-phosphate synthase: MTX78_02305.
* Pyridoxine phosphate <=> Pyridoxal phosphate. Pyridoxine phosphate + Oxygen <=> Hydrogen peroxide + Pyridoxal phosphate (R00278, EC 1.4.3.5). Catalysed by pyridoxamine 5'-phosphate oxidase: pdxH (MTX78_11475).
* Thiamin monophosphate <=> Thiamine. Thiamin monophosphate + H2O <=> Thiamine + Orthophosphate (R02135, EC 3.1.3.100). Catalysed by ribosome biogenesis GTPase / thiamine phosphate phosphatase: rsgA (MTX78_10015).
* UDP-N-acetyl-alpha-D-glucosamine <=> UDP-2-acetamido-2,6-dideoxy-beta-L-arabino-hexos-4-ulose. UDP-N-acetyl-alpha-D-glucosamine <=> UDP-2-acetamido-2,6-dideoxy-beta-L-arabino-hexos-4-ulose + H2O (R09697, EC 4.2.1.115). Catalysed by UDP-N-acetylglucosamine 4,6-dehydratase: pseB (MTX78_09165).
* 2-trans,6-trans-Farnesal <=> Farnesoic acid. 2-trans,6-trans-Farnesal + NAD+ + H2O <=> Farnesoic acid + NADH + H+ (R08146, EC 1.2.1.3). Catalysed by aldehyde dehydrogenase (NAD+): MTX78_21175.
* L-Histidine <=> Urocanate. L-Histidine <=> Urocanate + Ammonia (R01168, EC 4.3.1.3). Catalysed by histidine ammonia-lyase: hutH (MTX78_09330).
* Nicotinate <=> 6-Hydroxynicotinate. Nicotinate + H2O + 2 Ferricytochrome <=> 6-Hydroxynicotinate + 2 Ferrocytochrome + 2 H+ (R09473, EC 1.17.2.1). Catalysed by nicotinate dehydrogenase subunit A: MTX78_12825; nicotinate dehydrogenase subunit B: MTX78_12830.
* L-Threonine <=> 2-Oxobutanoate. L-Threonine <=> 2-Oxobutanoate + Ammonia (R00996, EC 4.3.1.19). Catalysed by threonine dehydratase: ilvA (MTX78_05675).
* (Gal)1 (GlcNAc)2 (S)1 <=> (Gal)1 (GlcNAc)1 (S)1. G13074 + H2O <=> G01391 + N-Acetyl-D-glucosamine (R07809, EC 3.2.1.52). Catalysed by hexosaminidase: MTX78_17145, MTX78_23690, MTX78_24055.
* (Gal)1 (GlcNAc)2 (S)2 <=> (Gal)1 (GlcNAc)1 (S)1. G13073 + H2O <=> G01391 + N-Acetyl-D-glucosamine 6-sulfate (R07810, EC 3.2.1.52). Catalysed by hexosaminidase: MTX78_17145, MTX78_23690, MTX78_24055.
* 7,8-Dihydroneopterin 3'-triphosphate <=> 6-Pyruvoyltetrahydropterin. 7,8-Dihydroneopterin 3'-triphosphate <=> 6-Pyruvoyltetrahydropterin + Triphosphate (R04286, EC 4.2.3.12). Catalysed by 6-pyruvoyltetrahydropterin/6-carboxytetrahydropterin synthase: MTX78_16410, MTX78_17895.
* Ammonia <=> L-Glutamine. ATP + L-Glutamate + Ammonia <=> ADP + Orthophosphate + L-Glutamine (R00253, EC 6.3.1.2). Catalysed by glutamine synthetase: MTX78_12190.
* N-Acetylornithine <=> L-Ornithine. N-Acetylornithine + H2O <=> Acetate + L-Ornithine (R00669, EC 3.5.1.16). Catalysed by acetylornithine deacetylase: MTX78_06500.
* L-Arginine <=> L-Ornithine + Urea. L-Arginine + H2O <=> L-Ornithine + Urea (R00551, EC 3.5.3.1). Catalysed by arginase: MTX78_13480, MTX78_14530, MTX78_16250.
* Propanoyl-CoA <=> Propenoyl-CoA. Electron-transferring flavoprotein + Propanoyl-CoA <=> Reduced electron-transferring flavoprotein + Propenoyl-CoA (R04432, EC 1.3.8.1). Catalysed by butyryl-CoA dehydrogenase: MTX78_20030.
* Dihydroceramide <=> N-Acylsphingosine. Dihydroceramide + 2 Ferrocytochrome b5 + Oxygen + 2 H+ <=> N-Acylsphingosine + 2 Ferricytochrome b5 + 2 H2O (R06519, EC 1.14.19.17). Catalysed by sphingolipid 4-desaturase/C4-monooxygenase: MTX78_20340.
* L-Ribulose 5-phosphate <=> D-Xylulose 5-phosphate (R05850, EC 5.1.3.4). Catalysed by L-ribulose-5-phosphate 4-epimerase: MTX78_07375.
* (GalNAc)2 (GlcA)1 (S)1 <=> DWA-2. G13043 + H2O <=> DWA-2 + N-Acetylgalactosamine (R07824, EC 3.2.1.35). Catalysed by hyaluronoglucosaminidase: MTX78_23785.
* 4'-Dephosphorylated 1-PEtN-KDO-lipid A <=> H. pylori KDO-lipid A. 4'-Dephosphorylated 1-PEtN-KDO-lipid A + H2O <=> H. pylori KDO-lipid A + (R)-3-(Tetradecanoyloxy)hexadecanoic acid (R12204, EC 3.1.1.-). Catalysed by lipid A 3-O-deacylase: MTX78_21755.
* L-Serine <=> Pyruvate. L-Serine <=> Pyruvate + Ammonia (R00220, EC 4.3.1.17, 4.3.1.19). Catalysed by L-serine dehydratase: sdaAA (MTX78_02040), sdaAB (MTX78_11530); threonine dehydratase: ilvA.
* 3-Aminopropanal <=> beta-Alanine. 3-Aminopropanal + NAD+ + H2O <=> beta-Alanine + NADH + H+ (R00904, EC 1.2.1.3). Catalysed by aldehyde dehydrogenase (NAD+): MTX78_21175.
* 8-Amino-7-(carboxyamino)nonanoate <=> Dethiobiotin. 8-Amino-7-(carboxyamino)nonanoate + ATP <=> Dethiobiotin + ADP + Orthophosphate (R12934, EC 6.3.3.3). Catalysed by dethiobiotin synthetase: bioD.
* D-Glucose 1-phosphate <=> CDP-glucose. CTP + D-Glucose 1-phosphate <=> Diphosphate + CDP-glucose (R00956, EC 2.7.7.33). Catalysed by glucose-1-phosphate cytidylyltransferase: rfbF (MTX78_05345).
* L-Glutamate + L-Cysteine <=> gamma-L-Glutamyl-L-cysteine. ATP + L-Glutamate + L-Cysteine <=> ADP + Orthophosphate + gamma-L-Glutamyl-L-cysteine (R00894, EC 6.3.2.2). Catalysed by glutamate---cysteine ligase / carboxylate-amine ligase: MTX78_12720.
* L-Histidine <=> Hercynine. L-Histidine + 3 S-Adenosyl-L-methionine + H+ <=> Hercynine + 3 S-Adenosyl-L-homocysteine (R01169, EC 2.1.1.44). Catalysed by L-histidine Nalpha-methyltransferase: egtD (MTX78_15560).
* Decaprenol phosphate + UDP-N-acetyl-D-glucosamine <=> GlcNAc-pyrophosphoryldecaprenol. UDP-N-acetyl-D-glucosamine + Decaprenol phosphate <=> UMP + GlcNAc-pyrophosphoryldecaprenol (R12075, EC 2.7.8.35). Catalysed by UDP-GlcNAc:undecaprenyl-phosphate/decaprenyl-phosphate GlcNAc-1-phosphate transferase: MTX78_01910.
* 1D-myo-Inositol 3-phosphate <=> myo-Inositol. 1D-myo-Inositol 3-phosphate + H2O <=> myo-Inositol + Orthophosphate (R01187, EC 3.1.3.25). Catalysed by myo-inositol-1(or 4)-monophosphatase: MTX78_15085, MTX78_22350.
* N4-Acetylaminobutanal <=> 4-Acetamidobutanoate. N4-Acetylaminobutanal + NAD+ + H2O <=> 4-Acetamidobutanoate + NADH + H+ (R05050, EC 1.2.1.3). Catalysed by aldehyde dehydrogenase (NAD+): MTX78_21175.
* (S)-Malate <=> Pyruvate + CO2. (S)-Malate + NADP+ <=> Pyruvate + CO2 + NADPH + H+ (R00216, EC 1.1.1.40). Catalysed by malate dehydrogenase (oxaloacetate-decarboxylating)(NADP+): MTX78_20660.
* 1-Acyl-sn-glycerol 3-phosphate <=> Phosphatidate. Phosphatidate + CoA <=> 1-Acyl-sn-glycerol 3-phosphate + Acyl-CoA (R02241, EC 2.3.1.51). Catalysed by 1-acyl-sn-glycerol-3-phosphate acyltransferase: MTX78_17415.
* dTDP-3-amino-3,4,6-trideoxy-D-glucose <=> dTDP-D-desosamine. dTDP-3-amino-3,4,6-trideoxy-D-glucose + 2 S-Adenosyl-L-methionine <=> dTDP-D-desosamine + 2 S-Adenosyl-L-homocysteine (R06427, EC 2.1.1.234). Catalysed by dTDP-3-amino-3,4,6-trideoxy-alpha-D-glucopyranose N,N-dimethyltransferase: MTX78_24625.
* 2,5-Dioxopentanoate <=> 2-Oxoglutarate. 2,5-Dioxopentanoate + NADP+ + H2O <=> 2-Oxoglutarate + NADPH + H+ (R00264, EC 1.2.1.3). Catalysed by aldehyde dehydrogenase (NAD+): MTX78_21175.
* 3-(Methylthio)propanoate <=> 3-(Methylthio)propanoyl-CoA. ATP + 3-(Methylthio)propanoate + CoA <=> AMP + Diphosphate + 3-(Methylthio)propanoyl-CoA (R10820, EC 6.2.1.44). Catalysed by 3-(methylthio)propionyl---CoA ligase: MTX78_16575.
* 1,6-Anhydro-N-acetyl-beta-muramate <=> N-Acetylmuramic acid 6-phosphate. ATP + 1,6-Anhydro-N-acetyl-beta-muramate + H2O <=> ADP + N-Acetylmuramic acid 6-phosphate (R12755, EC 2.7.1.170). Catalysed by anhydro-N-acetylmuramic acid kinase: MTX78_19305.
* Prephenate <=> 3-(4-Hydroxyphenyl)pyruvate. Prephenate + NAD+ <=> 3-(4-Hydroxyphenyl)pyruvate + CO2 + NADH + H+ (R01728, EC 1.3.1.12). Catalysed by prephenate dehydrogenase: MTX78_22765.
